# Folate biosynthesis - Bifidobacterium bifidum BGN4
KEGG pathway bbf00790
Organism: Bifidobacterium bifidum BGN4 (Prokaryotes > Bacteria > Actinomycetota > Bifidobacterium)
The steps and any description are KEGG's general ones. This genome's genes are matched to them by orthology.
Class: Metabolism > Metabolism of cofactors and vitamins

## Tetrahydrofolate biosynthesis, GTP => THF (module M00126, partly present)
1. GTP => Formamidopyrimidine nucleoside triphosphate. GTP + H2O <=> Formamidopyrimidine nucleoside triphosphate (R00428, EC 3.5.4.16). Catalysed by GTP cyclohydrolase IA: folE (BBB_1420).
2. Formamidopyrimidine nucleoside triphosphate => 2,5-Diaminopyrimidine nucleoside triphosphate. Formamidopyrimidine nucleoside triphosphate + H2O <=> 2,5-Diaminopyrimidine nucleoside triphosphate + Formate (R05046, EC 3.5.4.16). Catalysed by GTP cyclohydrolase IA: folE.
3. 2,5-Diaminopyrimidine nucleoside triphosphate <=> 2,5-Diamino-6-(5'-triphosphoryl-3',4'-trihydroxy-2'-oxopentyl)-amino-4-oxopyrimidine (R05048, EC 3.5.4.16). Catalysed by GTP cyclohydrolase IA: folE.
4. 2,5-Diamino-6-(5'-triphosphoryl-3',4'-trihydroxy-2'-oxopentyl)-amino-4-oxopyrimidine => 7,8-Dihydroneopterin 3'-triphosphate. 7,8-Dihydroneopterin 3'-triphosphate + H2O <=> 2,5-Diamino-6-(5'-triphosphoryl-3',4'-trihydroxy-2'-oxopentyl)-amino-4-oxopyrimidine (R04639, EC 3.5.4.16). Catalysed by GTP cyclohydrolase IA: folE.
5. 7,8-Dihydroneopterin 3'-triphosphate => Dihydroneopterin phosphate. Reaction R04638. No gene is listed for this step.
6. Dihydroneopterin phosphate => 7,8-Dihydroneopterin. Reaction R04621. No gene is listed for this step.
Alternative to steps 5-6: 7,8-Dihydroneopterin 3'-triphosphate => 7,8-Dihydroneopterin. 7,8-Dihydroneopterin 3'-triphosphate + 3 H2O <=> 7,8-Dihydroneopterin + 3 Orthophosphate (R04620, EC 3.1.3.1). Catalysed by alkaline phosphatase: phoA (BBB_1797).
7. 7,8-Dihydroneopterin => 6-(Hydroxymethyl)-7,8-dihydropterin. 7,8-Dihydroneopterin <=> Glycolaldehyde + 6-(Hydroxymethyl)-7,8-dihydropterin (R03504, EC 4.1.2.25). Catalysed by dihydroneopterin aldolase / 2-amino-4-hydroxy-6-hydroxymethyldihydropteridine diphosphokinase: folK (BBB_1418).
8. 6-(Hydroxymethyl)-7,8-dihydropterin => 6-Hydroxymethyl-7,8-dihydropterin diphosphate. ATP + 6-(Hydroxymethyl)-7,8-dihydropterin <=> AMP + 6-Hydroxymethyl-7,8-dihydropterin diphosphate (R03503, EC 2.7.6.3). Catalysed by dihydroneopterin aldolase / 2-amino-4-hydroxy-6-hydroxymethyldihydropteridine diphosphokinase: folK.
9. From the product of step 7: 6-(Hydroxymethyl)-7,8-dihydropterin => Dihydropteroate. 6-(Hydroxymethyl)-7,8-dihydropterin + 4-Aminobenzoate <=> Dihydropteroate + H2O (R03066, EC 2.5.1.15). Catalysed by dihydropteroate synthase: folP (BBB_1419).
10. From the product of step 8: 6-Hydroxymethyl-7,8-dihydropterin diphosphate => Dihydropteroate. 6-Hydroxymethyl-7,8-dihydropterin diphosphate + 4-Aminobenzoate <=> Diphosphate + Dihydropteroate (R03067, EC 2.5.1.15). Catalysed by dihydropteroate synthase: folP.
11. Dihydropteroate => Dihydrofolate. ATP + Dihydropteroate + L-Glutamate <=> ADP + Orthophosphate + Dihydrofolate (R02237, EC 6.3.2.12, 6.3.2.17). Catalysed by dihydrofolate synthase / folylpolyglutamate synthase: folC (BBB_0555).
12. Dihydrofolate <=> Tetrahydrofolate. Tetrahydrofolate + NAD+ <=> Dihydrofolate + NADH + H+ (R00936, EC 1.5.1.3). Catalysed by dihydrofolate reductase: folA (BBB_1459). Alternatively: Tetrahydrofolate + NADP+ <=> Dihydrofolate + NADPH + H+ (R00939, EC 1.5.1.3). Catalysed by dihydrofolate reductase: folA.

## Further reactions
Dihydrofolate <=> Folate. Dihydrofolate + NAD+ <=> Folate + NADH + H+ (R02235, EC 1.5.1.3). Catalysed by dihydrofolate reductase: folA.
Folate => Tetrahydrofolate. Tetrahydrofolate + 2 NAD+ <=> Folate + 2 NADH + 2 H+ (R00937, EC 1.5.1.3). Catalysed by dihydrofolate reductase: folA.
Tetrahydrofolate <=> THF-L-glutamate. ATP + Tetrahydrofolate + L-Glutamate <=> ADP + Orthophosphate + THF-L-glutamate (R00942, EC 6.3.2.17). Catalysed by dihydrofolate synthase / folylpolyglutamate synthase: folC.
Folate => Tetrahydrofolate. Tetrahydrofolate + 2 NADP+ <=> Folate + 2 NADPH + 2 H+ (R00940, EC 1.5.1.3). Catalysed by dihydrofolate reductase: folA.
Dihydrofolate <=> Folate. Dihydrofolate + NADP+ <=> Folate + NADPH + H+ (R02236, EC 1.5.1.3). Catalysed by dihydrofolate reductase: folA.
7,8-Dihydrobiopterin => Tetrahydrobiopterin. Tetrahydrobiopterin + NADP+ <=> 7,8-Dihydrobiopterin + NADPH + H+ (R11765, EC 1.5.1.3). Catalysed by dihydrofolate reductase: folA.
Chorismate => 4-Amino-4-deoxychorismate. Chorismate + L-Glutamine <=> 4-Amino-4-deoxychorismate + L-Glutamate (R01716, EC 2.6.1.85). Catalysed by para-aminobenzoate synthetase component II: pabA (BBB_0085); para-aminobenzoate synthetase component I: pabB (BBB_0702).
THF-polyglutamate <=> THF-polyglutamate. ATP + THF-polyglutamate(n) + L-Glutamate <=> ADP + Orthophosphate + THF-polyglutamate(n+1) (R04241, EC 6.3.2.17). Catalysed by dihydrofolate synthase / folylpolyglutamate synthase: folC.
